Pathway: Metabolic pathways - Planococcus donghaensis (part 7 of 7)
KEGG pathway pdg01100
Organism: Planococcus donghaensis (Prokaryotes > Bacteria > Bacilli > Planococcus)
Genes are placed on KEGG's reference pathway by orthology. The organism may not use every step.

Further reactions
* sn-Glycerol 3-phosphate <=> Glycerol. ATP + Glycerol <=> ADP + sn-Glycerol 3-phosphate (R00847, EC 2.7.1.30). Catalysed by glycerol kinase: BCM40_04035.
* sn-Glycerol 3-phosphate <=> Glycerone phosphate. sn-Glycerol 3-phosphate + FAD <=> Glycerone phosphate + FADH2 (R00848, EC 1.1.5.3). Catalysed by glycerol-3-phosphate dehydrogenase: BCM40_04040.
* sn-Glycerol 3-phosphate <=> 1-Acyl-sn-glycerol 3-phosphate. Acyl phosphate + sn-Glycerol 3-phosphate <=> 1-Acyl-sn-glycerol 3-phosphate + Orthophosphate (R12241, EC 2.3.1.275). Catalysed by acyl phosphate:glycerol-3-phosphate acyltransferase: BCM40_02595, BCM40_02760, BCM40_08510.
* 1,2-Diacyl-sn-glycerol <=> Phosphatidate. ATP + 1,2-Diacyl-sn-glycerol <=> ADP + Phosphatidate (R02240, EC 2.7.1.107). Catalysed by diacylglycerol kinase (ATP): BCM40_11855.
* Diglucosyldiacylglycerol <=> Glycerophosphoglycoglycerolipid. Phosphatidylglycerol + Diglucosyldiacylglycerol <=> 1,2-Diacyl-sn-glycerol + Glycerophosphoglycoglycerolipid (R05081, EC 2.7.8.20). Catalysed by lipoteichoic acid synthase: BCM40_08905, BCM40_12345, BCM40_12540.
* alpha-Kojibiosyldiacylglycerol <=> Glycerophosphoglycoglycerolipid. Phosphatidylglycerol + alpha-Kojibiosyldiacylglycerol <=> 1,2-Diacyl-sn-glycerol + Glycerophosphoglycoglycerolipid (R10849, EC 2.7.8.20). Catalysed by lipoteichoic acid synthase: BCM40_08905, BCM40_12345, BCM40_12540.
* N-Acetyl-D-glucosamine 6-phosphate <=> D-Glucosamine 6-phosphate. N-Acetyl-D-glucosamine 6-phosphate + H2O <=> D-Glucosamine 6-phosphate + Acetate (R02059, EC 3.5.1.25). Catalysed by N-acetylglucosamine-6-phosphate deacetylase: BCM40_13195.
* 3-(Methylthio)propanoate <=> 1,2-Dihydroxy-5-(methylthio)pent-1-en-3-one. 1,2-Dihydroxy-5-(methylthio)pent-1-en-3-one + Oxygen <=> 3-(Methylthio)propanoate + Formate + CO (R07363, EC 1.13.11.53). Catalysed by 1,2-dihydroxy-3-keto-5-methylthiopentene dioxygenase: BCM40_00520.
* Ethanolamine <=> Acetaldehyde. Ethanolamine <=> Acetaldehyde + Ammonia (R00749, EC 4.3.1.7). Catalysed by ethanolamine ammonia-lyase large subunit: BCM40_03695; ethanolamine ammonia-lyase small subunit: BCM40_03700; ethanolamine utilization protein EutA: BCM40_03690.
* CDP-diacylglycerol <=> Phosphatidylglycerophosphate. CDP-diacylglycerol + sn-Glycerol 3-phosphate <=> CMP + Phosphatidylglycerophosphate (R01801, EC 2.7.8.5). Catalysed by CDP-diacylglycerol---glycerol-3-phosphate 3-phosphatidyltransferase: BCM40_05920.
* Phosphatidylglycerophosphate <=> Phosphatidylglycerol. Phosphatidylglycerophosphate + H2O <=> Phosphatidylglycerol + Orthophosphate (R02029, EC 3.1.3.27). Catalysed by phosphatidylglycerophosphatase: BCM40_09230.
* Cardiolipin <=> Phosphatidylglycerol. 2 Phosphatidylglycerol <=> Cardiolipin + Glycerol (R07390, EC 2.7.8.-). Catalysed by cardiolipin synthase A/B: BCM40_06925, BCM40_13675.
* D-Glucose 6-phosphate <=> D-Glucose. ATP + D-Glucose <=> ADP + D-Glucose 6-phosphate (R00299, EC 2.7.1.2). Catalysed by glucokinase: BCM40_13075.
* D-Glucose 6-phosphate <=> D-Fructose 6-phosphate (R00771, EC 5.3.1.9). Catalysed by glucose-6-phosphate isomerase: BCM40_12150.
* D-Ornithine <=> 5-Amino-2-oxopentanoic acid. D-Ornithine + 2-Oxo acid <=> 5-Amino-2-oxopentanoic acid + D-Amino acid (R02459, EC 2.6.1.21). Catalysed by D-alanine transaminase: BCM40_10230.
* Glutathione <=> Cys-Gly. Glutathione + H2O <=> Cys-Gly + L-Glutamate (R00494, EC 3.4.19.13). Catalysed by gamma-glutamyltranspeptidase / glutathione hydrolase: BCM40_02450.
* Cys-Gly <=> Glycine + L-Cysteine. Cys-Gly + H2O <=> L-Cysteine + Glycine (R00899, EC 3.4.11.1). Catalysed by leucyl aminopeptidase: BCM40_10685.
* Glutathione <=> (5-L-Glutamyl)-L-amino acid. Glutathione + L-Amino acid <=> Cys-Gly + (5-L-Glutamyl)-L-amino acid (R01262, EC 2.3.2.2). Catalysed by gamma-glutamyltranspeptidase / glutathione hydrolase: BCM40_02450.
* R-S-Glutathione <=> R-S-Cysteinylglycine. R-S-Glutathione + H2O <=> R-S-Cysteinylglycine + L-Glutamate (R03916, EC 2.3.2.2). Catalysed by gamma-glutamyltranspeptidase / glutathione hydrolase: BCM40_02450.
* R-S-Cysteinylglycine <=> S-Substituted L-cysteine. R-S-Cysteinylglycine + H2O <=> S-Substituted L-cysteine + Glycine (R04951, EC 3.4.11.1). Catalysed by leucyl aminopeptidase: BCM40_10685.
* Glutathione disulfide <=> Glutathione. 2 Glutathione + NADP+ <=> Glutathione disulfide + NADPH + H+ (R00115, EC 1.8.1.7). Catalysed by glutathione reductase (NADPH): BCM40_06825.
* Glutathione disulfide <=> Glutathione. Hydrogen peroxide + 2 Glutathione <=> Glutathione disulfide + 2 H2O (R00274, EC 1.11.1.9). Catalysed by glutathione peroxidase: BCM40_00735.
* Nitroalkane <=> Nitrite. Ethylnitronate + Oxygen + Reduced FMN <=> Acetaldehyde + Nitrite + FMN + H2O (R00025, EC 1.13.12.16). Catalysed by nitronate monooxygenase: BCM40_02325, BCM40_14150.
* (R)-Malate <=> Pyruvate. (R)-Malate + NAD+ <=> Pyruvate + CO2 + NADH + H+ (R00215, EC 1.1.1.83). Catalysed by tartrate dehydrogenase/decarboxylase / D-malate dehydrogenase: BCM40_12050.
* L-Asparagine <=> L-Aspartate. L-Asparagine + H2O <=> L-Aspartate + Ammonia (R00485, EC 3.5.1.1). Catalysed by L-asparaginase: BCM40_06225.
* ITP <=> IDP. ITP + H2O <=> IDP + Orthophosphate (R00719, EC 3.6.1.73). Catalysed by inosine/xanthosine triphosphatase: yjjX (BCM40_10195).
* ITP <=> IMP. ITP + H2O <=> IMP + Diphosphate (R00720, EC 3.6.1.66). Catalysed by XTP/dITP diphosphohydrolase: BCM40_09645.
* ITP <=> IDP. ATP + IDP <=> ADP + ITP (R00722, EC 2.7.4.6). Catalysed by nucleoside-diphosphate kinase: BCM40_06305.
* Ethanol <=> Acetaldehyde. Ethanol + NAD+ <=> Acetaldehyde + NADH + H+ (R00754, EC 1.1.1.1). Catalysed by S-(hydroxymethyl)glutathione dehydrogenase / alcohol dehydrogenase: BCM40_02690, BCM40_06860.
* D-Ribose <=> D-Ribose 5-phosphate. ATP + D-Ribose <=> ADP + D-Ribose 5-phosphate (R01051, EC 2.7.1.15). Catalysed by ribokinase: BCM40_02355.
* ADP-ribose <=> D-Ribose 5-phosphate. ADP-ribose + H2O <=> AMP + D-Ribose 5-phosphate (R01054, EC 3.6.1.13, 3.6.1.-). Catalysed by ADP-ribose diphosphatase: BCM40_06095.
* Butanal <=> Butanoyl-CoA. Butanal + CoA + NAD+ <=> Butanoyl-CoA + NADH + H+ (R01172, EC 1.2.1.10). Catalysed by acetaldehyde dehydrogenase (acetylating): BCM40_03710.
* O-Acetyl-L-homoserine <=> L-Homocysteine. O-Acetyl-L-homoserine + Hydrogen sulfide <=> L-Homocysteine + Acetate (R01287, EC 2.5.1.49). Catalysed by O-acetylhomoserine (thiol)-lyase: BCM40_02600.
* 2-Oxosuccinamate <=> Oxaloacetate. 2-Oxosuccinamate + H2O <=> Oxaloacetate + Ammonia (R00348, EC 3.5.1.3). Catalysed by omega-amidase: BCM40_01910.
* Acyl-[acyl-carrier protein] <=> trans-2,3-Dehydroacyl-[acyl-carrier protein]. Acyl-[acyl-carrier protein] + NADP+ <=> trans-2,3-Dehydroacyl-[acyl-carrier protein] + NADPH + H+ (R01404, EC 1.3.1.10, 1.3.1.104). Catalysed by enoyl-[acyl-carrier protein] reductase I: BCM40_04815; enoyl-[acyl-carrier protein] reductase III: BCM40_11645.
* Cob(I)alamin <=> Cobamide coenzyme. ATP + Cob(I)alamin <=> Triphosphate + Cobamide coenzyme (R01492, EC 2.5.1.17). Catalysed by cob(I)alamin adenosyltransferase: BCM40_03040, BCM40_07620, BCM40_11585.
* Deoxycytidine <=> dCMP. ATP + Deoxycytidine <=> ADP + dCMP (R01666, EC 2.7.1.74). Catalysed by deoxyadenosine/deoxycytidine kinase: BCM40_16035.
* Butanoylphosphate <=> Butanoic acid. ATP + Butanoic acid <=> ADP + Butanoylphosphate (R01688, EC 2.7.2.7). Catalysed by butyrate kinase: BCM40_08710.
* (R)-S-Lactoylglutathione <=> (R)-Lactate. (R)-S-Lactoylglutathione + H2O <=> Glutathione + (R)-Lactate (R01736, EC 3.1.2.6). Catalysed by hydroxyacylglutathione hydrolase: BCM40_02335, BCM40_08895.
* O-Acetyl-L-homoserine <=> L-Homoserine. Acetyl-CoA + L-Homoserine <=> CoA + O-Acetyl-L-homoserine (R01776, EC 2.3.1.31). Catalysed by homoserine O-acetyltransferase/O-succinyltransferase: BCM40_02605.
* O-Acetyl-L-homoserine <=> L-Homocysteine. O-Acetyl-L-homoserine + Thiosulfate + Thioredoxin + H+ <=> L-Homocysteine + Sulfite + Thioredoxin disulfide + Acetate (R02026). Catalysed by cystathionine gamma-synthase: BCM40_04265, BCM40_04580, BCM40_12115; O-acetylhomoserine (thiol)-lyase: BCM40_02600.
* Imidazole-4-acetaldehyde <=> Imidazole-4-acetate. Imidazole-4-acetaldehyde + NAD+ + H2O <=> Imidazole-4-acetate + NADH + H+ (R04065, EC 1.2.1.3). Catalysed by aldehyde dehydrogenase (NAD+): BCM40_04885, BCM40_12040.
* D-Mannitol 1-phosphate <=> D-Fructose 6-phosphate. D-Mannitol 1-phosphate + NAD+ <=> D-Fructose 6-phosphate + NADH + H+ (R00758, EC 1.1.1.17). Catalysed by mannitol-1-phosphate 5-dehydrogenase: BCM40_00425.
* (S)-Lactaldehyde <=> (S)-Lactate. (S)-Lactaldehyde + NAD+ + H2O <=> (S)-Lactate + NADH + H+ (R01446, EC 1.2.1.22). Catalysed by lactaldehyde dehydrogenase / glycolaldehyde dehydrogenase: BCM40_14075.
* (S)-Lactaldehyde <=> Methylglyoxal. (S)-Lactaldehyde + NADP+ <=> Methylglyoxal + NADPH + H+ (R02260, EC 1.1.1.283). Catalysed by methylglyoxal/glyoxal reductase: BCM40_11405.
* Nicotinamide-beta-riboside <=> Nicotinamide. Nicotinamide-beta-riboside + Orthophosphate <=> Nicotinamide + alpha-D-Ribose 1-phosphate (R02294, EC 2.4.2.1). Catalysed by purine-nucleoside phosphorylase: BCM40_07155.
* Nicotinamide D-ribonucleotide <=> NAD+. ATP + Nicotinamide D-ribonucleotide <=> Diphosphate + NAD+ (R00137, EC 2.7.7.18). Catalysed by nicotinate-nucleotide adenylyltransferase: BCM40_09210.
* Deoxycytidine <=> Deoxyuridine. Deoxycytidine + H2O <=> Deoxyuridine + Ammonia (R02485, EC 3.5.4.5). Catalysed by cytidine deaminase: BCM40_09080.
* Deoxyuridine <=> dUMP. ATP + Deoxyuridine <=> ADP + dUMP (R02099, EC 2.7.1.21). Catalysed by thymidine kinase: BCM40_03145.
* Deoxyuridine <=> Uracil. Deoxyuridine + Orthophosphate <=> Uracil + 2-Deoxy-D-ribose 1-phosphate (R02484, EC 2.4.2.2, 2.4.2.1). Catalysed by pyrimidine-nucleoside phosphorylase: deoA; purine-nucleoside phosphorylase: BCM40_07155.
* (R)-S-Lactoylglutathione <=> Methylglyoxal. (R)-S-Lactoylglutathione <=> Glutathione + Methylglyoxal (R02530, EC 4.4.1.5). Catalysed by lactoylglutathione lyase: BCM40_06685.
* Mannitol <=> D-Mannitol 1-phosphate. Protein N(pi)-phospho-L-histidine + Mannitol <=> Protein histidine + D-Mannitol 1-phosphate (R02704, EC 2.7.1.197). Catalysed by mannitol PTS system EIIA component: BCM40_07530; mannitol PTS system EIICBA or EIICB component: BCM40_00415, BCM40_07525.
* beta-D-Fructose 6-phosphate <=> alpha-D-Glucose 6-phosphate. alpha-D-Glucose 6-phosphate <=> beta-D-Fructose 6-phosphate (R02740, EC 5.3.1.9). Catalysed by glucose-6-phosphate isomerase: BCM40_12150.
* 2-Deoxy-D-ribose 1-phosphate <=> 2-Deoxy-D-ribose 5-phosphate (R02749, EC 5.4.2.7). Catalysed by phosphopentomutase: BCM40_06110.
* 2-Deoxy-D-ribose 5-phosphate <=> D-Glyceraldehyde 3-phosphate. 2-Deoxy-D-ribose 5-phosphate <=> D-Glyceraldehyde 3-phosphate + Acetaldehyde (R01066, EC 4.1.2.4). Catalysed by deoxyribose-phosphate aldolase: BCM40_09125.
* 2-Deoxy-D-ribose 5-phosphate <=> Deoxyribose. 2-Deoxy-D-ribose 5-phosphate + ADP <=> Deoxyribose + ATP (R02750, EC 2.7.1.15). Catalysed by ribokinase: BCM40_02355.
* 3-Oxoacyl-[acyl-carrier protein] <=> (3R)-3-Hydroxyacyl-[acyl-carrier protein]. (3R)-3-Hydroxyacyl-[acyl-carrier protein] + NADP+ <=> 3-Oxoacyl-[acyl-carrier protein] + NADPH + H+ (R02767, EC 1.1.1.100). Catalysed by 3-oxoacyl-[acyl-carrier protein] reductase: BCM40_05625, BCM40_05905, BCM40_12045, BCM40_14210.
* (3R)-3-Hydroxyacyl-[acyl-carrier protein] <=> trans-2,3-Dehydroacyl-[acyl-carrier protein]. (3R)-3-Hydroxyacyl-[acyl-carrier protein] <=> trans-2,3-Dehydroacyl-[acyl-carrier protein] + H2O (R10208, EC 4.2.1.59). Catalysed by 3-hydroxyacyl-[acyl-carrier-protein] dehydratase: BCM40_03270.
* UDP-N-acetylmuramoyl-L-alanine <=> UDP-N-acetylmuramoyl-L-alanyl-D-glutamate. ATP + UDP-N-acetylmuramoyl-L-alanine + D-Glutamate <=> ADP + Orthophosphate + UDP-N-acetylmuramoyl-L-alanyl-D-glutamate (R02783, EC 6.3.2.9). Catalysed by UDP-N-acetylmuramoylalanine--D-glutamate ligase: murD (BCM40_05365).
* UDP-N-acetylmuramoyl-L-alanyl-D-glutamate <=> UDP-N-acetylmuramoyl-L-alanyl-gamma-D-glutamyl-L-lysine. ATP + UDP-N-acetylmuramoyl-L-alanyl-D-glutamate + L-Lysine <=> ADP + Orthophosphate + UDP-N-acetylmuramoyl-L-alanyl-gamma-D-glutamyl-L-lysine (R02786, EC 6.3.2.7). Catalysed by UDP-N-acetylmuramoyl-L-alanyl-D-glutamate-L-lysine ligase: BCM40_04900.
* UDP-N-acetylmuramoyl-L-alanyl-gamma-D-glutamyl-L-lysine <=> UDPMurNAc(oyl-L-Ala-D-gamma-Glu-L-Lys-D-Ala-D-Ala). ATP + UDP-N-acetylmuramoyl-L-alanyl-gamma-D-glutamyl-L-lysine + D-Alanyl-D-alanine <=> ADP + Orthophosphate + UDPMurNAc(oyl-L-Ala-D-gamma-Glu-L-Lys-D-Ala-D-Ala) (R04573, EC 6.3.2.10). Catalysed by UDP-N-acetylmuramoyl-tripeptide--D-alanyl-D-alanine ligase: BCM40_13585.
* UDPMurNAc(oyl-L-Ala-D-gamma-Glu-L-Lys-D-Ala-D-Ala) <=> MurAc(oyl-L-Ala-D-gamma-Glu-L-Lys-D-Ala-D-Ala)-diphospho-undecaprenol. UDPMurNAc(oyl-L-Ala-D-gamma-Glu-L-Lys-D-Ala-D-Ala) + di-trans,poly-cis-Undecaprenyl phosphate <=> UMP + MurAc(oyl-L-Ala-D-gamma-Glu-L-Lys-D-Ala-D-Ala)-diphospho-undecaprenol (R05629, EC 2.7.8.13). Catalysed by phospho-N-acetylmuramoyl-pentapeptide-transferase: BCM40_05360.
* MurAc(oyl-L-Ala-D-gamma-Glu-L-Lys-D-Ala-D-Ala)-diphospho-undecaprenol <=> Undecaprenyl-diphospho-N-acetylmuramoyl-(N-acetylglucosamine)-L-alanyl-gamma-D-glutamyl-L-lysyl-D-alanyl-D-alanine. MurAc(oyl-L-Ala-D-gamma-Glu-L-Lys-D-Ala-D-Ala)-diphospho-undecaprenol + UDP-N-acetyl-alpha-D-glucosamine <=> Undecaprenyl-diphospho-N-acetylmuramoyl-(N-acetylglucosamine)-L-alanyl-gamma-D-glutamyl-L-lysyl-D-alanyl-D-alanine + UDP (R05662, EC 2.4.1.227). Catalysed by UDP-N-acetylglucosamine--N-acetylmuramyl-(pentapeptide) pyrophosphoryl-undecaprenol N-acetylglucosamine transferase: BCM40_07180.
* Undecaprenyl-diphospho-N-acetylmuramoyl-(N-acetylglucosamine)-L-alanyl-gamma-D-glutamyl-L-lysyl-D-alanyl-D-alanine <=> Undecaprenyl-diphospho-N-acetylmuramoyl-(N-acetylglucosamine)-L-alanyl-gamma-D-glutamyl-L-lysyl-(L-alanyl)-D-alanyl-D-alanine. L-Alanyl-tRNA + Undecaprenyl-diphospho-N-acetylmuramoyl-(N-acetylglucosamine)-L-alanyl-gamma-D-glutamyl-L-lysyl-D-alanyl-D-alanine <=> tRNA(Ala) + Undecaprenyl-diphospho-N-acetylmuramoyl-(N-acetylglucosamine)-L-alanyl-gamma-D-glutamyl-L-lysyl-(L-alanyl)-D-alanyl-D-alanine (R08779, EC 2.3.2.10). Catalysed by serine/alanine adding enzyme: BCM40_03825.
* XTP <=> Xanthosine 5'-phosphate. XTP + H2O <=> Xanthosine 5'-phosphate + Diphosphate (R02720, EC 3.6.1.66). Catalysed by XTP/dITP diphosphohydrolase: BCM40_09645.
* Pantetheine <=> Pantetheine 4'-phosphate. ATP + Pantetheine <=> ADP + Pantetheine 4'-phosphate (R02971, EC 2.7.1.33). Catalysed by type III pantothenate kinase: BCM40_15790; type II pantothenate kinase: BCM40_14590.
* UDP-N-acetylmuramoyl-L-alanine <=> UDP-N-acetylmuramate. ATP + UDP-N-acetylmuramate + L-Alanine <=> ADP + Orthophosphate + UDP-N-acetylmuramoyl-L-alanine (R03193, EC 6.3.2.8). Catalysed by UDP-N-acetylmuramate--alanine ligase: BCM40_10165.
* O-Acetyl-L-homoserine <=> L-Cystathionine. O-Acetyl-L-homoserine + L-Cysteine <=> L-Cystathionine + Acetate (R03217, EC 2.5.1.48). Catalysed by cystathionine gamma-synthase: BCM40_04265, BCM40_04580, BCM40_12115.
* 4-Trimethylammoniobutanal <=> 4-Trimethylammoniobutanoate. 4-Trimethylammoniobutanal + NAD+ + H2O <=> 4-Trimethylammoniobutanoate + NADH + H+ (R03283, EC 1.2.1.3). Catalysed by aldehyde dehydrogenase (NAD+): BCM40_04885, BCM40_12040.
* 2',3'-Cyclic AMP <=> 3'-AMP. 2',3'-Cyclic AMP + H2O <=> 3'-AMP (R03537, EC 3.1.4.16). Catalysed by 2',3'-cyclic-nucleotide 2'-phosphodiesterase: BCM40_05950.
* 2',3'-Cyclic UMP <=> 3'-UMP. 2',3'-Cyclic UMP + H2O <=> 3'-UMP (R03538, EC 3.1.4.16). Catalysed by 2',3'-cyclic-nucleotide 2'-phosphodiesterase: BCM40_05950.
* Carbamate <=> Carbamoyl phosphate. ATP + Carbamate <=> ADP + Carbamoyl phosphate (R01395, EC 6.3.5.5). Catalysed by carbamoyl-phosphate synthase large subunit: BCM40_05465, BCM40_15830; carbamoyl-phosphate synthase small subunit: BCM40_05460, BCM40_15825.
* D-Allose 6-phosphate <=> D-Allulose 6-phosphate (R09030, EC 5.3.1.6). Catalysed by ribose 5-phosphate isomerase B: BCM40_03170.
* L-Selenocysteine <=> L-Alanine + Hydrogen selenide. L-Selenocysteine + Reduced acceptor <=> Hydrogen selenide + L-Alanine + Acceptor (R03599, EC 4.4.1.16). Catalysed by cysteine desulfurase / selenocysteine lyase: BCM40_10800.
* Phylloquinone <=> Phylloquinol. Phylloquinone + NADH + H+ <=> Phylloquinol + NAD+ (R03816, EC 1.6.5.2). Catalysed by NAD(P)H dehydrogenase (quinone): BCM40_12810.
* Glutaminyl-tRNA <=> L-Glutamyl-tRNA(Gln). Glutaminyl-tRNA + L-Glutamate + Orthophosphate + ADP <=> L-Glutamyl-tRNA(Gln) + L-Glutamine + ATP + H2O (R03905, EC 6.3.5.7). Catalysed by aspartyl-tRNA(Asn)/glutamyl-tRNA(Gln) amidotransferase subunit A: gatA (BCM40_11870); aspartyl-tRNA(Asn)/glutamyl-tRNA(Gln) amidotransferase subunit B: BCM40_11865; aspartyl-tRNA(Asn)/glutamyl-tRNA(Gln) amidotransferase subunit C: BCM40_11875.
* L-Glutamyl-tRNA(Gln) <=> L-Glutamate. ATP + L-Glutamate + tRNA(Gln) <=> AMP + Diphosphate + L-Glutamyl-tRNA(Gln) (R03651, EC 6.1.1.24). Catalysed by nondiscriminating glutamyl-tRNA synthetase: BCM40_15625.
* 2',3'-Cyclic CMP <=> 3'-CMP. 2',3'-Cyclic CMP + H2O <=> 3'-CMP (R03929, EC 3.1.4.16). Catalysed by 2',3'-cyclic-nucleotide 2'-phosphodiesterase: BCM40_05950.
* 2-Methylbut-2-enoyl-CoA <=> (S)-2-Methylbutanoyl-CoA. (S)-2-Methylbutanoyl-CoA + Acceptor <=> 2-Methylbut-2-enoyl-CoA + Reduced acceptor (R03172, EC 1.3.8.1, 1.3.8.7). Catalysed by butyryl-CoA dehydrogenase: BCM40_03075; acyl-CoA dehydrogenase: BCM40_02245, BCM40_13865.
* 5-Hydroxyindoleacetaldehyde <=> 5-Hydroxyindoleacetate. 5-Hydroxyindoleacetaldehyde + NAD+ + H2O <=> 5-Hydroxyindoleacetate + H+ + NADH (R04903, EC 1.2.1.3). Catalysed by aldehyde dehydrogenase (NAD+): BCM40_04885, BCM40_12040.
* L-Selenocysteine <=> L-Selenocystathionine. O-Phosphorylhomoserine + L-Selenocysteine <=> L-Selenocystathionine + Orthophosphate (R04944, EC 2.5.1.48). Catalysed by cystathionine gamma-synthase: BCM40_04265, BCM40_04580, BCM40_12115.
* L-Selenocystathionine <=> Selenohomocysteine. L-Selenocystathionine + H2O <=> Selenohomocysteine + Ammonia + Pyruvate (R04941, EC 4.4.1.13). Catalysed by cysteine-S-conjugate beta-lyase: BCM40_04260; cysteine-S-conjugate beta-lyase: BCM40_01095, BCM40_02035.
* Selenohomocysteine <=> L-Selenomethionine. Selenohomocysteine + 5-Methyltetrahydropteroyltri-L-glutamate <=> L-Selenomethionine + Tetrahydropteroyltri-L-glutamate (R09365, EC 2.1.1.13). Catalysed by 5-methyltetrahydrofolate--homocysteine methyltransferase: BCM40_13250; methionine synthase / methylenetetrahydrofolate reductase (NADH): BCM40_13255.
* L-Selenomethionine <=> Methaneselenol. L-Selenomethionine + H2O <=> Methaneselenol + Ammonia + 2-Oxobutanoate (R04770, EC 4.4.1.11). Catalysed by methionine-gamma-lyase: BCM40_10090.
* L-Selenomethionine <=> Selenomethionyl-tRNA(Met). ATP + L-Selenomethionine + tRNA(Met) <=> AMP + Diphosphate + Selenomethionyl-tRNA(Met) (R04773, EC 6.1.1.10). Catalysed by methionyl-tRNA synthetase: BCM40_15930.
* L-Selenocysteine <=> L-Selenocystathionine. O-Succinyl-L-homoserine + L-Selenocysteine <=> L-Selenocystathionine + Succinate (R04946, EC 2.5.1.48). Catalysed by cystathionine gamma-synthase: BCM40_04265, BCM40_04580, BCM40_12115.
* 2',3'-Cyclic GMP <=> Guanosine 3'-phosphate. 2',3'-Cyclic GMP + H2O <=> Guanosine 3'-phosphate (R05135, EC 3.1.4.16). Catalysed by 2',3'-cyclic-nucleotide 2'-phosphodiesterase: BCM40_05950.
* trans-3-Chloroacrylic acid <=> trans-3-Chloroallyl aldehyde. trans-3-Chloroallyl aldehyde + H2O <=> trans-3-Chloroacrylic acid + 2 H+ (R05237, EC 1.2.1.3). Catalysed by aldehyde dehydrogenase (NAD+): BCM40_04885, BCM40_12040.
* trans-3-Chloroallyl aldehyde <=> trans-3-Chloro-2-propene-1-ol. trans-3-Chloro-2-propene-1-ol + NAD+ <=> trans-3-Chloroallyl aldehyde + NADH + H+ (R05233, EC 1.1.1.1). Catalysed by S-(hydroxymethyl)glutathione dehydrogenase / alcohol dehydrogenase: BCM40_02690, BCM40_06860.
* cis-3-Chloroacrylic acid <=> cis-3-Chloroallyl aldehyde. cis-3-Chloroallyl aldehyde + H2O <=> cis-3-Chloroacrylic acid + 2 H+ (R05238, EC 1.2.1.3). Catalysed by aldehyde dehydrogenase (NAD+): BCM40_04885, BCM40_12040.
* cis-3-Chloroallyl aldehyde <=> cis-3-Chloro-2-propene-1-ol. cis-3-Chloro-2-propene-1-ol + NAD+ <=> cis-3-Chloroallyl aldehyde + NADH + H+ (R05234, EC 1.1.1.1). Catalysed by S-(hydroxymethyl)glutathione dehydrogenase / alcohol dehydrogenase: BCM40_02690, BCM40_06860.
* Chloroacetic acid <=> Chloroacetaldehyde. Chloroacetaldehyde + NAD+ + H2O <=> Chloroacetic acid + NADH + H+ (R05286, EC 1.2.1.3). Catalysed by aldehyde dehydrogenase (NAD+): BCM40_04885, BCM40_12040.
* Chloroacetic acid <=> Glycolate. Chloroacetic acid + H2O <=> Glycolate + Hydrochloric acid (R05287, EC 3.8.1.2). Catalysed by 2-haloacid dehalogenase: BCM40_10295.
* 4-Chlorocatechol <=> 5-Chloro-2-hydroxymuconic semialdehyde. 4-Chlorocatechol + Oxygen <=> 5-Chloro-2-hydroxymuconic semialdehyde (R05406, EC 1.13.11.2). Catalysed by catechol 2,3-dioxygenase: BCM40_14160.
* (R,R)-Tartaric acid <=> 2-Hydroxy-3-oxosuccinate. (R,R)-Tartaric acid + NAD+ <=> 2-Hydroxy-3-oxosuccinate + NADH + H+ (R06180, EC 1.1.1.93). Catalysed by tartrate dehydrogenase/decarboxylase / D-malate dehydrogenase: BCM40_12050.
* (R)-Lipoate <=> Lipoyl-AMP. ATP + (R)-Lipoate <=> Diphosphate + Lipoyl-AMP (R07770, EC 6.3.1.20). Catalysed by lipoate---protein ligase: BCM40_11175.
* scyllo-Inositol <=> 2,4,6/3,5-Pentahydroxycyclohexanone. scyllo-Inositol + NADP+ <=> 2,4,6/3,5-Pentahydroxycyclohexanone + NADPH + H+ (R09954, EC 1.1.1.-). Catalysed by scyllo-inositol 2-dehydrogenase (NADP+): BCM40_01395.
* Linamarin <=> Acetone cyanohydrin. Linamarin + H2O <=> Acetone cyanohydrin + beta-D-Glucose (R10040, EC 3.2.1.21). Catalysed by beta-glucosidase: BCM40_00325.
* (S)-2-Aminobutanoate <=> 2-Oxobutanoate. (S)-2-Aminobutanoate + 2-Oxoglutarate <=> 2-Oxobutanoate + L-Glutamate (R10991, EC 2.6.1.42). Catalysed by branched-chain amino acid aminotransferase: BCM40_00465, BCM40_15520.
* (R)-Lipoate <=> Enzyme N6-(lipoyl)lysine. ATP + (R)-Lipoate + [Lipoyl-carrier protein]-L-lysine <=> Protein N6-(lipoyl)lysine + AMP + Diphosphate (R11143, EC 6.3.1.20). Catalysed by lipoate---protein ligase: BCM40_11175.
* Isomaltose <=> D-Glucose. Isomaltose + H2O <=> alpha-D-Glucose + D-Glucose (R01718, EC 3.2.1.10). Catalysed by oligo-1,6-glucosidase: BCM40_13080.
* Acyl-[acyl-carrier protein] <=> Acyl phosphate. Acyl-[acyl-carrier protein] + Orthophosphate <=> Acyl phosphate + Acyl-carrier protein (R12240, EC 2.3.1.274). Catalysed by phosphate acyltransferase: BCM40_05615.
* (R)-Lipoate <=> Lipoylprotein. ATP + (R)-Lipoate + Glycine cleavage system H <=> Lipoylprotein + AMP + Diphosphate (R12433, EC 6.3.1.20). Catalysed by lipoate---protein ligase: BCM40_11175.
* Dihydrolipoate <=> Dihydrolipoyl-AMP. ATP + Dihydrolipoate <=> Dihydrolipoyl-AMP + Diphosphate (R12434). Catalysed by lipoate---protein ligase: BCM40_11175.
* Daidzin <=> Daidzein. Daidzin + H2O <=> Daidzein + beta-D-Glucose (R13051, EC 3.2.1.21). Catalysed by beta-glucosidase: BCM40_00325.
* Acyl-[acyl-carrier protein] + Malonyl-[acyl-carrier protein] <=> 3-Oxoacyl-[acyl-carrier protein] + CO2 + Acyl-carrier protein (R02768, EC 2.3.1.179). Catalysed by 3-oxoacyl-[acyl-carrier-protein] synthase II: BCM40_04680.

Other genes on the map
* BCM40_03210: F0F1 ATP synthase subunit A [K02108]
* BCM40_03220: ATP synthase F0 subunit B [K02109]
* BCM40_03215: F0F1 ATP synthase subunit C [K02110]
* BCM40_03230: F0F1 ATP synthase subunit alpha [K02111; EC 7.1.2.2, 7.2.2.1]
* BCM40_03240: F0F1 ATP synthase subunit beta [K02112; EC 7.1.2.2, 7.2.2.1]
* BCM40_03225: F0F1 ATP synthase subunit delta [K02113]
* BCM40_03245: F0F1 ATP synthase subunit epsilon [K02114]
* BCM40_03235: F0F1 ATP synthase subunit gamma [K02115]
* BCM40_05210: cytochrome ubiquinol oxidase subunit I [K02274; EC 7.1.1.9]
* BCM40_05205: cytochrome c oxidase subunit II [K02275; EC 7.1.1.9]
* BCM40_05215: cytochrome (ubi)quinol oxidase subunit III [K02276; EC 7.1.1.9]
* BCM40_05220: cytochrome c oxidase subunit IVB [K02277; EC 7.1.1.9]
* BCM40_13190: glucosamine-6-phosphate deaminase [K02564; EC 3.5.99.6]
* BCM40_10115: peptidoglycan glycosyltransferase [K03693]
* BCM40_10705: FAD-dependent oxidoreductase [K03885; EC 1.6.5.9]
* BCM40_06350: menaquinol-cytochrome C reductase [K03886; EC 7.1.1.8]
* BCM40_06355: cytochrome b6 [K03887; EC 7.1.1.8]
* BCM40_06360: cytochrome C oxidase Cbb3 [K03888; EC 7.1.1.8]
* BCM40_06460: penicillin-binding protein [K05366; EC 2.4.99.28, 3.4.16.4]
* BCM40_00050: D-alanyl-D-alanine carboxypeptidase [K07258; EC 3.4.16.4]
* BCM40_16080: D-alanyl-D-alanine carboxypeptidase [K07258; EC 3.4.16.4]
* BCM40_13680: D-alanyl-D-alanine carboxypeptidase [K07260; EC 3.4.17.14]
* BCM40_15840: peptidase M15 [K07260; EC 3.4.17.14]
* BCM40_05355: penicillin-binding protein [K08724]
* BCM40_01765: phytoene desaturase [K10210; EC 1.14.99.44]
* BCM40_12610: diapolycopene oxygenase [K10210; EC 1.14.99.44]
* BCM40_08950: penicillin-binding protein [K21465]
* BCM40_04625: hypothetical protein [K29029; EC 5.3.2.2]

Modules complete in this genome
* Valine/isoleucine biosynthesis, pyruvate => valine / 2-oxobutanoate => isoleucine (M00019)
* Cysteine biosynthesis, serine => cysteine (M00021)
* Shikimate pathway, phosphoenolpyruvate + erythrose-4P => chorismate (M00022)
* Tetrahydrofolate biosynthesis, GTP => THF (M00126)
* C10-C20 isoprenoid biosynthesis, bacteria (M00364)
* Histidine biosynthesis, PRPP => histidine (M00026)
* De novo purine biosynthesis, PRPP + glutamine => IMP (M00048)
* Adenine ribonucleotide biosynthesis, IMP => ADP,ATP (M00049)
* Guanine ribonucleotide biosynthesis, IMP => GDP,GTP (M00050)
* Pyrimidine ribonucleotide biosynthesis, UMP => UDP/UTP,CDP/CTP (M00052)
* Deoxyribonucleotide biosynthesis, ADP/GDP/CDP/UDP => dATP/dGTP/dCTP/dUTP (M00053)
* Methionine salvage pathway (M00034)
* beta-Oxidation, acyl-CoA synthesis (M00086)
* Polyamine biosynthesis, arginine => agmatine => putrescine => spermidine (M00133)
* C1-unit interconversion, prokaryotes (M00140)
* Citrate cycle, first carbon oxidation, oxaloacetate => 2-oxoglutarate (M00010)
* Citrate cycle, second carbon oxidation, 2-oxoglutarate => oxaloacetate (M00011)
* Glyoxylate cycle (M00012)
* Glycolysis, core module involving three-carbon compounds (M00002)
* Gluconeogenesis, oxaloacetate => fructose-6P (M00003)
* PRPP biosynthesis, ribose-5P => PRPP (M00005)
* Glycolysis (Embden-Meyerhof pathway), glucose => pyruvate (M00001)
* NAD biosynthesis, aspartate => quinolinate => NAD (M00115)
* Menaquinone biosynthesis, chorismate (+ polyprenyl-PP) => menaquinol (M00116)
* Pantothenate biosynthesis, valine/L-aspartate => pantothenate (M00119)
* Lysine biosynthesis, acetyl-DAP pathway, aspartate => lysine (M00525)
* Pentose phosphate pathway, non-oxidative phase, fructose-6P => ribose-5P (M00007)
* Citrate cycle (TCA cycle, Krebs cycle) (M00009)
* Proline biosynthesis, glutamate => proline (M00015)
* Methionine biosynthesis, aspartate => homoserine => methionine (M00017)
* Threonine biosynthesis, aspartate => homoserine => threonine (M00018)
* Coenzyme A biosynthesis, pantothenate => CoA (M00120)
* C5 isoprenoid biosynthesis, non-mevalonate pathway (M00096)
* Assimilatory sulfate reduction, sulfate => H2S (M00176)
* Cytochrome bc1 complex respiratory unit (M00151)
* Cytochrome c oxidase, prokaryotes (M00155)
* UDP-Glc biosynthesis, Glc => UDP-Glc (M00549)
* Glycine cleavage system (M00621)
* Isoleucine biosynthesis, threonine => 2-oxobutanoate => isoleucine (M00570)
* F-type ATPase, prokaryotes and chloroplasts (M00157)
* Leucine biosynthesis, 2-oxoisovalerate => 2-oxoisocaproate (M00432)
* Fatty acid biosynthesis, initiation (M00082)
* Fatty acid biosynthesis, elongation (M00083)
* Pyruvate oxidation, pyruvate => acetyl-CoA (M00307)
* Cysteine biosynthesis, methionine => cysteine (M00609)
* beta-Oxidation (M00087)
* Phosphatidylethanolamine (PE) biosynthesis, PA => PS => PE (M00093)
* Arginine biosynthesis, ornithine => arginine (M00844)
* Siroheme biosynthesis, glutamyl-tRNA => siroheme (M00846)
* Glycogen biosynthesis, glucose-1P => glycogen/starch (M00854)
* Lipoic acid biosynthesis, animals and bacteria, octanoyl-ACP => dihydrolipoyl-H => dihydrolipoyl-E2 (M00883)
* Molybdenum cofactor biosynthesis, GTP => molybdenum cofactor (M00880)
* Proline degradation, proline => glutamate (M00970)
* Proline metabolism (M00972)
* Heme biosynthesis, bacteria, glutamyl-tRNA => coproporphyrin III => heme (M00926)
* UDP-GlcNAc biosynthesis, prokaryotes, Fru-6P => UDP-GlcNAc (M00909)
* Pyridoxal phosphate biosynthesis, R5P + glyceraldehyde-3P + glutamine => pyridoxal-P (M00916)
* Thiamine salvage pathway, HMP/HET => TMP (M00899)
* UDP-MurNAc biosynthesis, Fru-6P => UDP-MurNAc (M00995)
* GDP-L-Fuc biosynthesis, GDP-Man => GDP-L-Fuc (M01016)
* PreQ1 biosynthesis, GTP => 7-Aminomethyl-7-deazaguanine (M00988)
* UDP-GlcA/GalA biosynthesis, UDP-Glc => UDP-GlcA => UDP-GalA (M00999)

Related pathways
* Glycolysis / Gluconeogenesis; Citrate cycle (TCA cycle); Pentose phosphate pathway; Pentose and glucuronate interconversions; Fructose and mannose metabolism; Galactose metabolism; Ascorbate and aldarate metabolism; Fatty acid biosynthesis; Fatty acid degradation; Mycolic acid biosynthesis; Steroid biosynthesis; Ubiquinone and other terpenoid-quinone biosynthesis; Oxidative phosphorylation; Arginine biosynthesis; Purine metabolism; Pyrimidine metabolism; Alanine, aspartate and glutamate metabolism; Glycine, serine and threonine metabolism; Monobactam biosynthesis; Cysteine and methionine metabolism; Valine, leucine and isoleucine degradation; Valine, leucine and isoleucine biosynthesis; Lysine biosynthesis; Lysine degradation; Arginine and proline metabolism; Carbapenem biosynthesis; Histidine metabolism; Tyrosine metabolism; Phenylalanine metabolism; Chlorocyclohexane and chlorobenzene degradation; Benzoate degradation; Tryptophan metabolism; Phenylalanine, tyrosine and tryptophan biosynthesis; Novobiocin biosynthesis; Phenazine biosynthesis; beta-Alanine metabolism; Taurine and hypotaurine metabolism; Selenocompound metabolism; Cyanoamino acid metabolism; D-Amino acid metabolism; Glutathione metabolism; Starch and sucrose metabolism; Amino sugar and nucleotide sugar metabolism; Streptomycin biosynthesis; Polyketide sugar unit biosynthesis; Acarbose and validamycin biosynthesis; O-Antigen nucleotide sugar biosynthesis; O-Antigen repeat unit biosynthesis; Exopolysaccharide biosynthesis; Peptidoglycan biosynthesis; Teichoic acid biosynthesis; Glycerolipid metabolism; Inositol phosphate metabolism; Glycerophospholipid metabolism; alpha-Linolenic acid metabolism; Pyruvate metabolism; Xylene degradation; Chloroalkane and chloroalkene degradation; Naphthalene degradation; Glyoxylate and dicarboxylate metabolism; Propanoate metabolism; Styrene degradation; Butanoate metabolism; C5-Branched dibasic acid metabolism; One carbon pool by folate; Methane metabolism; Carbon fixation by Calvin cycle; Other carbon fixation pathways; Thiamine metabolism; Riboflavin metabolism; Vitamin B6 metabolism; Nicotinate and nicotinamide metabolism; Pantothenate and CoA biosynthesis; Biotin metabolism; Lipoic acid metabolism; Folate biosynthesis; Porphyrin metabolism; Terpenoid backbone biosynthesis; Carotenoid biosynthesis; Pinene, camphor and geraniol degradation; Sesquiterpenoid and triterpenoid biosynthesis; Nitrogen metabolism; Sulfur metabolism; Degradation of flavonoids; Biosynthesis of various plant secondary metabolites
